# Metabolic pathways - Chelatococcus daeguensis (part 4 of 8)
KEGG pathway cdq01100
Organism: Chelatococcus daeguensis (Prokaryotes > Bacteria > Alphaproteobacteria > Chelatococcus)
Projected from a reference pathway through KEGG orthologs, so not all of it need apply to this organism.

[Cobalamin biosynthesis, cobyrinate a,c-diamide => cobalamin (module M00122, partly present)]
1) Cob(II)yrinate a,c diamide <=> Adenosyl cobyrinate a,c diamide. 2 ATP + 2 Cob(II)yrinate a,c diamide + [Reduced NADPH---hemoprotein reductase] <=> 2 Triphosphate + 2 Adenosyl cobyrinate a,c diamide + [Oxidized NADPH---hemoprotein reductase] (R12184, EC 2.5.1.17). Catalysed by cob(I)alamin adenosyltransferase: BOQ54_04315; cob(I)alamin adenosyltransferase: BOQ54_00275.
2) Adenosyl cobyrinate a,c diamide <=> Adenosyl cobyrinate hexaamide. Adenosyl cobyrinate a,c diamide + 4 L-Glutamine + 4 ATP + 4 H2O <=> Adenosyl cobyrinate hexaamide + 4 L-Glutamate + 4 Orthophosphate + 4 ADP (R05225, EC 6.3.5.10). Catalysed by adenosylcobyric acid synthase: BOQ54_00280.
3) Adenosyl cobyrinate hexaamide <=> Adenosyl cobinamide. ATP + Adenosyl cobyrinate hexaamide + (R)-1-Aminopropan-2-ol <=> ADP + Orthophosphate + Adenosyl cobinamide (R07302, EC 6.3.1.10). Catalysed by cobalamin biosynthesis protein CobC: BOQ54_11755; adenosylcobinamide-phosphate synthase: BOQ54_11760.
4) Adenosyl cobinamide <=> Adenosyl cobinamide phosphate. Adenosyl cobinamide + ATP <=> Adenosyl cobinamide phosphate + ADP (R05221, EC 2.7.1.156). Catalysed by adenosylcobinamide kinase / adenosylcobinamide-phosphate guanylyltransferase: BOQ54_00270. Alternatively: Adenosyl cobinamide + GTP <=> Adenosyl cobinamide phosphate + GDP (R06558, EC 2.7.1.156). Catalysed by adenosylcobinamide kinase / adenosylcobinamide-phosphate guanylyltransferase: BOQ54_00270.
- Alternative to steps 3-4: Adenosyl cobyrinate hexaamide <=> Adenosyl cobinamide phosphate. Adenosyl cobyrinate hexaamide + D-1-Aminopropan-2-ol O-phosphate + ATP <=> Adenosyl cobinamide phosphate + ADP + Orthophosphate (R06529, EC 6.3.1.10). Catalysed by cobalamin biosynthesis protein CobC: BOQ54_11755; adenosylcobinamide-phosphate synthase: BOQ54_11760.
5) Adenosyl cobinamide phosphate <=> Adenosine-GDP-cobinamide. Adenosyl cobinamide phosphate + GTP <=> Adenosine-GDP-cobinamide + Diphosphate (R05222, EC 2.7.7.62). Catalysed by adenosylcobinamide kinase / adenosylcobinamide-phosphate guanylyltransferase: BOQ54_00270.
6) New starting compound: Dimethylbenzimidazole <=> N1-(5-Phospho-alpha-D-ribosyl)-5,6-dimethylbenzimidazole. Nicotinate D-ribonucleotide + Dimethylbenzimidazole <=> Nicotinate + N1-(5-Phospho-alpha-D-ribosyl)-5,6-dimethylbenzimidazole + H+ (R04148, EC 2.4.2.21). Catalysed by nicotinate-nucleotide--dimethylbenzimidazole phosphoribosyltransferase: BOQ54_06880.
7) N1-(5-Phospho-alpha-D-ribosyl)-5,6-dimethylbenzimidazole <=> alpha-Ribazole. Reaction R04594. No gene is listed for this step.
8) Adenosine-GDP-cobinamide + alpha-Ribazole <=> Cobamide coenzyme. Cobamide coenzyme + GMP <=> Adenosine-GDP-cobinamide + alpha-Ribazole (R05223, EC 2.7.8.26). Catalysed by adenosylcobinamide-GDP ribazoletransferase: BOQ54_06875.

[Riboflavin biosynthesis, plants and bacteria, GTP => riboflavin/FMN/FAD (module M00125, partly present)]
1) GTP <=> 2,5-Diamino-6-(5-phospho-D-ribosylamino)pyrimidin-4(3H)-one. GTP + 4 H2O <=> Formate + 2,5-Diamino-6-(5-phospho-D-ribosylamino)pyrimidin-4(3H)-one + 2 Orthophosphate (R00425, EC 3.5.4.25). Catalysed by GTP cyclohydrolase II: BOQ54_13400; 3,4-dihydroxy 2-butanone 4-phosphate synthase / GTP cyclohydrolase II: BOQ54_06190.
2) 2,5-Diamino-6-(5-phospho-D-ribosylamino)pyrimidin-4(3H)-one <=> 5-Amino-6-(5'-phosphoribosylamino)uracil. 2,5-Diamino-6-(5-phospho-D-ribosylamino)pyrimidin-4(3H)-one + H2O <=> 5-Amino-6-(5'-phosphoribosylamino)uracil + Ammonia (R03459, EC 3.5.4.26). Catalysed by diaminohydroxyphosphoribosylaminopyrimidine deaminase / 5-amino-6-(5-phosphoribosylamino)uracil reductase: BOQ54_08105, BOQ54_13405.
3) 5-Amino-6-(5'-phosphoribosylamino)uracil <=> 5-Amino-6-(5'-phospho-D-ribitylamino)uracil. 5-Amino-6-(5'-phospho-D-ribitylamino)uracil + NADP+ <=> 5-Amino-6-(5'-phosphoribosylamino)uracil + NADPH + H+ (R03458, EC 1.1.1.193). Catalysed by diaminohydroxyphosphoribosylaminopyrimidine deaminase / 5-amino-6-(5-phosphoribosylamino)uracil reductase: BOQ54_08105, BOQ54_13405.
4) 5-Amino-6-(5'-phospho-D-ribitylamino)uracil <=> 5-Amino-6-(1-D-ribitylamino)uracil. Reaction R07280. No gene is listed for this step.
5) New starting compound: D-Ribulose 5-phosphate <=> L-3,4-Dihydroxybutan-2-one 4-phosphate. D-Ribulose 5-phosphate <=> L-3,4-Dihydroxybutan-2-one 4-phosphate + Formate (R07281, EC 4.1.99.12). Catalysed by 3,4-dihydroxy 2-butanone 4-phosphate synthase / GTP cyclohydrolase II: BOQ54_06190.
6) 5-Amino-6-(1-D-ribitylamino)uracil + L-3,4-Dihydroxybutan-2-one 4-phosphate <=> 6,7-Dimethyl-8-(D-ribityl)lumazine. 5-Amino-6-(1-D-ribitylamino)uracil + L-3,4-Dihydroxybutan-2-one 4-phosphate <=> 6,7-Dimethyl-8-(D-ribityl)lumazine + 2 H2O + Orthophosphate (R04457, EC 2.5.1.78). Catalysed by 6,7-dimethyl-8-ribityllumazine synthase: BOQ54_08115.
7) 6,7-Dimethyl-8-(D-ribityl)lumazine <=> Riboflavin. 2 6,7-Dimethyl-8-(D-ribityl)lumazine <=> Riboflavin + 5-Amino-6-(1-D-ribitylamino)uracil (R00066, EC 2.5.1.9). Catalysed by riboflavin synthase: BOQ54_08110.
8) Riboflavin <=> FMN. ATP + Riboflavin <=> ADP + FMN (R00549, EC 2.7.1.26). Catalysed by riboflavin kinase / FMN adenylyltransferase: BOQ54_05410.
9) FMN <=> FAD. ATP + FMN <=> Diphosphate + FAD (R00161, EC 2.7.7.2). Catalysed by riboflavin kinase / FMN adenylyltransferase: BOQ54_05410.

[Deoxyribonucleotide biosynthesis, ADP/GDP/CDP/UDP => dATP/dGTP/dCTP/dUTP (module M00053, partly present)]
1) ADP <=> dADP. dADP + Thioredoxin disulfide + H2O <=> Thioredoxin + ADP (R02017, EC 1.17.4.1). Catalysed by ribonucleoside-diphosphate reductase alpha chain: BOQ54_09745.
2) dADP <=> dATP. ATP + dADP <=> ADP + dATP (R01137, EC 2.7.4.6). Catalysed by nucleoside-diphosphate kinase: BOQ54_10530.
3) New starting compound: GDP <=> dGDP. dGDP + Thioredoxin disulfide + H2O <=> GDP + Thioredoxin (R02019, EC 1.17.4.1). Catalysed by ribonucleoside-diphosphate reductase alpha chain: BOQ54_09745.
4) dGDP <=> dGTP. ATP + dGDP <=> ADP + dGTP (R01857, EC 2.7.4.6). Catalysed by nucleoside-diphosphate kinase: BOQ54_10530.
5) New starting compound: CDP <=> dCDP. dCDP + Thioredoxin disulfide + H2O <=> Thioredoxin + CDP (R02024, EC 1.17.4.1). Catalysed by ribonucleoside-diphosphate reductase alpha chain: BOQ54_09745.
6) dCDP <=> dCTP. ATP + dCDP <=> ADP + dCTP (R02326, EC 2.7.4.6). Catalysed by nucleoside-diphosphate kinase: BOQ54_10530.
7) New starting compound: UDP <=> dUDP. dUDP + Thioredoxin disulfide + H2O <=> Thioredoxin + UDP (R02018, EC 1.17.4.1). Catalysed by ribonucleoside-diphosphate reductase alpha chain: BOQ54_09745.
8) dUDP <=> dUTP. ATP + dUDP <=> ADP + dUTP (R02331, EC 2.7.4.6). Catalysed by nucleoside-diphosphate kinase: BOQ54_10530.

[C5 isoprenoid biosynthesis, non-mevalonate pathway (module M00096, partly present)]
1) D-Glyceraldehyde 3-phosphate + Pyruvate <=> 1-Deoxy-D-xylulose 5-phosphate. Pyruvate + D-Glyceraldehyde 3-phosphate <=> 1-Deoxy-D-xylulose 5-phosphate + CO2 (R05636, EC 2.2.1.7). Catalysed by 1-deoxy-D-xylulose-5-phosphate synthase: BOQ54_06080.
2) 1-Deoxy-D-xylulose 5-phosphate <=> 2-C-Methyl-D-erythritol 4-phosphate. 2-C-Methyl-D-erythritol 4-phosphate + NADP+ <=> 1-Deoxy-D-xylulose 5-phosphate + NADPH + H+ (R05688, EC 1.1.1.267). Catalysed by 1-deoxy-D-xylulose-5-phosphate reductoisomerase: BOQ54_09230.
3) 2-C-Methyl-D-erythritol 4-phosphate <=> 4-(Cytidine 5'-diphospho)-2-C-methyl-D-erythritol. 2-C-Methyl-D-erythritol 4-phosphate + CTP <=> 4-(Cytidine 5'-diphospho)-2-C-methyl-D-erythritol + Diphosphate (R05633, EC 2.7.7.60). Catalysed by 2-C-methyl-D-erythritol 4-phosphate cytidylyltransferase / 2-C-methyl-D-erythritol 2,4-cyclodiphosphate synthase: ispDF (BOQ54_09425).
4) 4-(Cytidine 5'-diphospho)-2-C-methyl-D-erythritol <=> 2-Phospho-4-(cytidine 5'-diphospho)-2-C-methyl-D-erythritol. 4-(Cytidine 5'-diphospho)-2-C-methyl-D-erythritol + ATP <=> 2-Phospho-4-(cytidine 5'-diphospho)-2-C-methyl-D-erythritol + ADP (R05634, EC 2.7.1.148). Catalysed by 4-diphosphocytidyl-2-C-methyl-D-erythritol kinase: BOQ54_05880.
5) 2-Phospho-4-(cytidine 5'-diphospho)-2-C-methyl-D-erythritol <=> 2-C-Methyl-D-erythritol 2,4-cyclodiphosphate. 2-Phospho-4-(cytidine 5'-diphospho)-2-C-methyl-D-erythritol <=> 2-C-Methyl-D-erythritol 2,4-cyclodiphosphate + CMP (R05637, EC 4.6.1.12). Catalysed by 2-C-methyl-D-erythritol 4-phosphate cytidylyltransferase / 2-C-methyl-D-erythritol 2,4-cyclodiphosphate synthase: ispDF.
6) 2-C-Methyl-D-erythritol 2,4-cyclodiphosphate <=> 1-Hydroxy-2-methyl-2-butenyl 4-diphosphate. 2-C-Methyl-D-erythritol 2,4-cyclodiphosphate + 2 Reduced ferredoxin <=> 1-Hydroxy-2-methyl-2-butenyl 4-diphosphate + H2O + 2 Oxidized ferredoxin (R08689, EC 1.17.7.1). Catalysed by (E)-4-hydroxy-3-methylbut-2-enyl-diphosphate synthase: BOQ54_01460. Alternatively: 1-Hydroxy-2-methyl-2-butenyl 4-diphosphate + H2O + Oxidized flavodoxin <=> 2-C-Methyl-D-erythritol 2,4-cyclodiphosphate + Reduced flavodoxin (R10859, EC 1.17.7.3). Catalysed by (E)-4-hydroxy-3-methylbut-2-enyl-diphosphate synthase: BOQ54_01460.
7) 1-Hydroxy-2-methyl-2-butenyl 4-diphosphate <=> Isopentenyl diphosphate. 1-Hydroxy-2-methyl-2-butenyl 4-diphosphate + 2 Reduced ferredoxin + 2 H+ <=> Isopentenyl diphosphate + 2 Oxidized ferredoxin + H2O (R05884, EC 1.17.7.4). Catalysed by 4-hydroxy-3-methylbut-2-en-1-yl diphosphate reductase: BOQ54_05630.
8) Isopentenyl diphosphate <=> Dimethylallyl diphosphate. Reaction R01123. No gene is listed for this step.

[Pimeloyl-ACP biosynthesis, BioC-BioH pathway, malonyl-ACP => pimeloyl-ACP (module M00572, partly present)]
1) Malonyl-[acyl-carrier protein] <=> Malonyl-[acp] methyl ester. Reaction R09543. No gene is listed for this step.
2) Malonyl-[acp] methyl ester <=> 3-Ketoglutaryl-[acp] methyl ester. Malonyl-[acp] methyl ester + Malonyl-[acyl-carrier protein] <=> 3-Ketoglutaryl-[acp] methyl ester + CO2 + Acyl-carrier protein (R10115, EC 2.3.1.179, 2.3.1.41). Catalysed by 3-oxoacyl-[acyl-carrier-protein] synthase I: BOQ54_00200; 3-oxoacyl-[acyl-carrier-protein] synthase II: BOQ54_02270, BOQ54_02275, BOQ54_07590.
3) 3-Ketoglutaryl-[acp] methyl ester <=> 3-Hydroxyglutaryl-[acp] methyl ester. 3-Ketoglutaryl-[acp] methyl ester + NADPH + H+ <=> 3-Hydroxyglutaryl-[acp] methyl ester + NADP+ (R10116, EC 1.1.1.100). Catalysed by 3-oxoacyl-[acyl-carrier protein] reductase: BOQ54_00380, BOQ54_02265, BOQ54_03570, BOQ54_07580, BOQ54_07845, BOQ54_12365, fabG, BOQ54_15475, BOQ54_15480.
4) 3-Hydroxyglutaryl-[acp] methyl ester <=> Enoylglutaryl-[acp] methyl ester. 3-Hydroxyglutaryl-[acp] methyl ester <=> Enoylglutaryl-[acp] methyl ester + H2O (R10117, EC 4.2.1.59). Catalysed by 3-hydroxyacyl-[acyl-carrier-protein] dehydratase: BOQ54_02280, BOQ54_09250.
5) Enoylglutaryl-[acp] methyl ester <=> Glutaryl-[acp] methyl ester. Enoylglutaryl-[acp] methyl ester + NADPH + H+ <=> Glutaryl-[acp] methyl ester + NADP+ (R10118, EC 1.3.1.10). Catalysed by enoyl-[acyl-carrier protein] reductase I: BOQ54_00205, BOQ54_06175.
6) Glutaryl-[acp] methyl ester <=> 3-Ketopimeloyl-[acp] methyl ester. Glutaryl-[acp] methyl ester + Malonyl-[acyl-carrier protein] <=> 3-Ketopimeloyl-[acp] methyl ester + CO2 + Acyl-carrier protein (R10119, EC 2.3.1.179, 2.3.1.41). Catalysed by 3-oxoacyl-[acyl-carrier-protein] synthase I: BOQ54_00200; 3-oxoacyl-[acyl-carrier-protein] synthase II: BOQ54_02270, BOQ54_02275, BOQ54_07590.
7) 3-Ketopimeloyl-[acp] methyl ester <=> 3-Hydroxypimeloyl-[acp] methyl ester. 3-Ketopimeloyl-[acp] methyl ester + NADPH + H+ <=> 3-Hydroxypimeloyl-[acp] methyl ester + NADP+ (R10120, EC 1.1.1.100). Catalysed by 3-oxoacyl-[acyl-carrier protein] reductase: BOQ54_00380, BOQ54_02265, BOQ54_03570, BOQ54_07580, BOQ54_07845, BOQ54_12365, fabG, BOQ54_15475, BOQ54_15480.
8) 3-Hydroxypimeloyl-[acp] methyl ester <=> Enoylpimeloyl-[acp] methyl ester. 3-Hydroxypimeloyl-[acp] methyl ester <=> Enoylpimeloyl-[acp] methyl ester + H2O (R10121, EC 4.2.1.59). Catalysed by 3-hydroxyacyl-[acyl-carrier-protein] dehydratase: BOQ54_02280, BOQ54_09250.
9) Enoylpimeloyl-[acp] methyl ester <=> Pimeloyl-[acyl-carrier protein] methyl ester. Enoylpimeloyl-[acp] methyl ester + NADPH + H+ <=> Pimeloyl-[acyl-carrier protein] methyl ester + NADP+ (R10122, EC 1.3.1.10). Catalysed by enoyl-[acyl-carrier protein] reductase I: BOQ54_00205, BOQ54_06175.
10) Pimeloyl-[acyl-carrier protein] methyl ester <=> Pimeloyl-[acyl-carrier protein]. Reaction R09725. No gene is listed for this step.

[De novo pyrimidine biosynthesis, glutamine (+ PRPP) => UMP (module M00051, partly present)]
1) L-Glutamine <=> Carbamoyl phosphate. 2 ATP + L-Glutamine + HCO3- + H2O <=> 2 ADP + Orthophosphate + L-Glutamate + Carbamoyl phosphate (R00575, EC 6.3.5.5). Catalysed by carbamoyl-phosphate synthase large subunit: BOQ54_12995; carbamoyl-phosphate synthase small subunit: BOQ54_12990.
2) Carbamoyl phosphate <=> N-Carbamoyl-L-aspartate. Carbamoyl phosphate + L-Aspartate <=> Orthophosphate + N-Carbamoyl-L-aspartate (R01397, EC 2.1.3.2). Catalysed by aspartate carbamoyltransferase catalytic subunit: BOQ54_10620.
3) N-Carbamoyl-L-aspartate <=> (S)-Dihydroorotate. (S)-Dihydroorotate + H2O <=> N-Carbamoyl-L-aspartate (R01993, EC 3.5.2.3). Catalysed by dihydroorotase: BOQ54_06275, BOQ54_10615.
4) (S)-Dihydroorotate <=> Orotate. (S)-Dihydroorotate + Quinone <=> Orotate + Hydroquinone (R01868, EC 1.3.5.2). Catalysed by dihydroorotate dehydrogenase: BOQ54_15920. Alternatively: (S)-Dihydroorotate + NAD+ <=> Orotate + H+ + NADH (R01869, EC 1.3.1.14). Catalysed by dihydroorotate dehydrogenase electron transfer subunit: BOQ54_06260; dihydroorotate dehydrogenase (NAD+) catalytic subunit: BOQ54_06265.
5) Orotate + 5-Phospho-alpha-D-ribose 1-diphosphate <=> Orotidine 5'-phosphate. Orotidine 5'-phosphate + Diphosphate <=> Orotate + 5-Phospho-alpha-D-ribose 1-diphosphate (R01870, EC 2.4.2.10). Catalysed by orotate phosphoribosyltransferase: BOQ54_06280.
6) Orotidine 5'-phosphate <=> UMP. Orotidine 5'-phosphate <=> UMP + CO2 (R00965, EC 4.1.1.23). Catalysed by orotidine-5'-phosphate decarboxylase: BOQ54_16700.

[Leucine degradation, leucine => acetoacetate + acetyl-CoA (module M00036, partly present)]
1) L-Leucine <=> 4-Methyl-2-oxopentanoate. L-Leucine + 2-Oxoglutarate <=> 4-Methyl-2-oxopentanoate + L-Glutamate (R01090, EC 2.6.1.42). Catalysed by branched-chain amino acid aminotransferase: BOQ54_08650, BOQ54_13700.
2) 4-Methyl-2-oxopentanoate + Enzyme N6-(lipoyl)lysine => [Dihydrolipoyllysine-residue (2-methylpropanoyl)transferase] S-(3-methylbutanoyl)dihydrolipoyllysine. 4-Methyl-2-oxopentanoate + Thiamin diphosphate <=> 3-Methyl-1-hydroxybutyl-ThPP + CO2 (R07601, EC 1.2.4.4). Catalysed by 2-oxoisovalerate dehydrogenase E1 component subunit alpha: BOQ54_12920; 2-oxoisovalerate dehydrogenase E1 component subunit beta: BOQ54_12925; 2-oxoisovalerate dehydrogenase E1 component: BOQ54_15435. Then: 3-Methyl-1-hydroxybutyl-ThPP + Enzyme N6-(lipoyl)lysine <=> [Dihydrolipoyllysine-residue (2-methylpropanoyl)transferase] S-(3-methylbutanoyl)dihydrolipoyllysine + Thiamin diphosphate (R07602, EC 1.2.4.4). Catalysed by 2-oxoisovalerate dehydrogenase E1 component subunit alpha: BOQ54_12920; 2-oxoisovalerate dehydrogenase E1 component subunit beta: BOQ54_12925; 2-oxoisovalerate dehydrogenase E1 component: BOQ54_15435.
3) [Dihydrolipoyllysine-residue (2-methylpropanoyl)transferase] S-(3-methylbutanoyl)dihydrolipoyllysine <=> 3-Methylbutanoyl-CoA + Enzyme N6-(dihydrolipoyl)lysine. 3-Methylbutanoyl-CoA + Enzyme N6-(dihydrolipoyl)lysine <=> CoA + [Dihydrolipoyllysine-residue (2-methylpropanoyl)transferase] S-(3-methylbutanoyl)dihydrolipoyllysine (R04097, EC 2.3.1.168). Catalysed by 2-oxoisovalerate dehydrogenase E2 component (dihydrolipoyl transacylase): BOQ54_12930.
4) Enzyme N6-(dihydrolipoyl)lysine <=> Enzyme N6-(lipoyl)lysine. Reaction R07618 (BOQ54_01935, BOQ54_09400, BOQ54_12935), as in step 6 of module M00009.
5) From the product of step 3: 3-Methylbutanoyl-CoA <=> 3-Methylcrotonyl-CoA. 3-Methylbutanoyl-CoA + FAD <=> 3-Methylcrotonyl-CoA + FADH2 (R04095, EC 1.3.8.4, 1.3.8.7). Catalysed by acyl-CoA dehydrogenase: BOQ54_19140; isovaleryl-CoA dehydrogenase: BOQ54_08375.
6) 3-Methylcrotonyl-CoA <=> 3-Methylglutaconyl-CoA. ATP + 3-Methylcrotonyl-CoA + HCO3- <=> ADP + Orthophosphate + 3-Methylglutaconyl-CoA (R04138, EC 6.4.1.4). Catalysed by 3-methylcrotonyl-CoA carboxylase alpha subunit: BOQ54_10735; 3-methylcrotonyl-CoA carboxylase beta subunit: BOQ54_08405.
7) 3-Methylglutaconyl-CoA <=> (S)-3-Hydroxy-3-methylglutaryl-CoA. Reaction R02085. No gene is listed for this step.
8) (S)-3-Hydroxy-3-methylglutaryl-CoA <=> Acetoacetate. Reaction R01360. No gene is listed for this step.

[Ubiquinone biosynthesis, O2-independent, prokaryotes, chorismate (+ polyprenyl-PP) => ubiquinol (module M00989, partly present)]
1) Chorismate <=> 4-Hydroxybenzoate. Reaction R01302. No gene is listed for this step.
2) 4-Hydroxybenzoate + all-trans-Polyprenyl diphosphate <=> 4-Hydroxy-3-polyprenylbenzoate. all-trans-Polyprenyl diphosphate + 4-Hydroxybenzoate <=> 4-Hydroxy-3-polyprenylbenzoate + Diphosphate (R05000, EC 2.5.1.39). Catalysed by 4-hydroxybenzoate polyprenyltransferase: BOQ54_05565.
3) 4-Hydroxy-3-polyprenylbenzoate <=> 2-Polyprenylphenol. 2-Polyprenylphenol + CO2 <=> 4-Hydroxy-3-polyprenylbenzoate (R04985, EC 4.1.1.98). Catalysed by 4-hydroxy-3-polyprenylbenzoate decarboxylase: BOQ54_17995; flavin prenyltransferase: BOQ54_18000.
4) 2-Polyprenylphenol <=> 2-Polyprenyl-6-hydroxyphenol. 2-Polyprenylphenol + Prephenate + Acceptor <=> 2-Polyprenyl-6-hydroxyphenol + Phenylpyruvate + CO2 + Reduced acceptor (R13439, EC 1.97.1.15). Catalysed by 2-(all-trans-polyprenyl)phenol 6-hydroxylase (prephenate) UbiU: BOQ54_17985; 2-(all-trans-polyprenyl)phenol 6-hydroxylase (prephenate) UbiV: BOQ54_17980.
5) 2-Polyprenyl-6-hydroxyphenol <=> 2-Polyprenyl-6-methoxyphenol. 2-Polyprenyl-6-hydroxyphenol + S-Adenosyl-L-methionine <=> 2-Polyprenyl-6-methoxyphenol + S-Adenosyl-L-homocysteine (R08769, EC 2.1.1.222). Catalysed by 2-polyprenyl-6-hydroxyphenyl methylase / 3-demethylubiquinone-9 3-methyltransferase: BOQ54_02740.
6) 2-Polyprenyl-6-methoxyphenol <=> 2-Methoxy-6-all-trans-polyprenyl-1,4-benzoquinol. 2-Polyprenyl-6-methoxyphenol + Prephenate + Acceptor <=> 2-Methoxy-6-all-trans-polyprenyl-1,4-benzoquinol + Phenylpyruvate + CO2 + Reduced acceptor (R13440, EC 1.97.1.15). Catalysed by 2-(all-trans-polyprenyl)phenol 6-hydroxylase (prephenate) UbiU: BOQ54_17985; 2-(all-trans-polyprenyl)phenol 6-hydroxylase (prephenate) UbiV: BOQ54_17980.
7) 2-Methoxy-6-all-trans-polyprenyl-1,4-benzoquinol <=> 5-Methoxy-2-methyl-3-(all-trans-polyprenyl)benzene-1,4-diol. S-Adenosyl-L-methionine + 2-Methoxy-6-all-trans-polyprenyl-1,4-benzoquinol <=> S-Adenosyl-L-homocysteine + 5-Methoxy-2-methyl-3-(all-trans-polyprenyl)benzene-1,4-diol (R09737, EC 2.1.1.201). Catalysed by demethylmenaquinone methyltransferase / 2-methoxy-6-polyprenyl-1,4-benzoquinol methylase: BOQ54_00520.
8) 5-Methoxy-2-methyl-3-(all-trans-polyprenyl)benzene-1,4-diol <=> 3-Demethylubiquinol. 5-Methoxy-2-methyl-3-(all-trans-polyprenyl)benzene-1,4-diol + Prephenate + Acceptor <=> 3-Demethylubiquinol + Phenylpyruvate + CO2 + Reduced acceptor (R13441, EC 1.97.1.15). Catalysed by 2-(all-trans-polyprenyl)phenol 6-hydroxylase (prephenate) UbiU: BOQ54_17985; 2-(all-trans-polyprenyl)phenol 6-hydroxylase (prephenate) UbiV: BOQ54_17980.
9) 3-Demethylubiquinol <=> Ubiquinol. S-Adenosyl-L-methionine + 3-Demethylubiquinol <=> S-Adenosyl-L-homocysteine + Ubiquinol (R12657, EC 2.1.1.64). Catalysed by 2-polyprenyl-6-hydroxyphenyl methylase / 3-demethylubiquinone-9 3-methyltransferase: BOQ54_02740.

[Shikimate pathway, phosphoenolpyruvate + erythrose-4P => chorismate (module M00022, partly present)]
1) Phosphoenolpyruvate + D-Erythrose 4-phosphate <=> 2-Dehydro-3-deoxy-D-arabino-heptonate 7-phosphate. Phosphoenolpyruvate + D-Erythrose 4-phosphate + H2O <=> 2-Dehydro-3-deoxy-D-arabino-heptonate 7-phosphate + Orthophosphate (R01826, EC 2.5.1.54). Catalysed by 3-deoxy-7-phosphoheptulonate synthase: BOQ54_07065.
2) 2-Dehydro-3-deoxy-D-arabino-heptonate 7-phosphate <=> 3-Dehydroquinate. Reaction R03083. No gene is listed for this step.
3) 3-Dehydroquinate <=> 3-Dehydroshikimate. 3-Dehydroquinate <=> 3-Dehydroshikimate + H2O (R03084, EC 4.2.1.10). Catalysed by 3-dehydroquinate dehydratase II: BOQ54_08865, BOQ54_16860.
4) 3-Dehydroshikimate <=> Shikimate. Shikimate + NADP+ <=> 3-Dehydroshikimate + NADPH + H+ (R02413, EC 1.1.1.25). Catalysed by shikimate dehydrogenase: BOQ54_00795.
5) Shikimate <=> Shikimate 3-phosphate. ATP + Shikimate <=> ADP + Shikimate 3-phosphate (R02412, EC 2.7.1.71). Catalysed by shikimate kinase: BOQ54_02680.
6) Shikimate 3-phosphate <=> 5-O-(1-Carboxyvinyl)-3-phosphoshikimate. Phosphoenolpyruvate + Shikimate 3-phosphate <=> Orthophosphate + 5-O-(1-Carboxyvinyl)-3-phosphoshikimate (R03460, EC 2.5.1.19). Catalysed by 3-phosphoshikimate 1-carboxyvinyltransferase: BOQ54_16580.
7) 5-O-(1-Carboxyvinyl)-3-phosphoshikimate <=> Chorismate. 5-O-(1-Carboxyvinyl)-3-phosphoshikimate <=> Chorismate + Orthophosphate (R01714, EC 4.2.3.5). Catalysed by chorismate synthase: BOQ54_06185.

[Formaldehyde assimilation, serine pathway (module M00346, partly present)]
1) Glycine <=> L-Serine. 5,10-Methylenetetrahydrofolate + Glycine + H2O <=> Tetrahydrofolate + L-Serine (R00945, EC 2.1.2.1). Catalysed by glycine hydroxymethyltransferase: glyA (BOQ54_08095).
2) L-Serine <=> Hydroxypyruvate. Reaction R00588. No gene is listed for this step.
3) Hydroxypyruvate <=> D-Glycerate. D-Glycerate + NAD+ <=> Hydroxypyruvate + NADH + H+ (R01388, EC 1.1.1.26, 1.1.1.81). Catalysed by glyoxylate reductase: BOQ54_00165; glyoxylate/hydroxypyruvate reductase: BOQ54_16015, BOQ54_16905.
4) D-Glycerate <=> 2-Phospho-D-glycerate. D-Glycerate + ATP <=> 2-Phospho-D-glycerate + ADP (R08572, EC 2.7.1.165). Catalysed by glycerate 2-kinase: BOQ54_14035.
5) 2-Phospho-D-glycerate <=> Phosphoenolpyruvate. Reaction R00658 (BOQ54_09375), as in step 2 of module M00003.
6) Phosphoenolpyruvate <=> Oxaloacetate. Reaction R00345. No gene is listed for this step.
7) Oxaloacetate <=> (S)-Malate. Reaction R00342 (BOQ54_01960), as in step 10 of module M00009.
8) (S)-Malate <=> L-Malyl-CoA. Reaction R01256. No gene is listed for this step.
9) L-Malyl-CoA <=> Glyoxylate. Reaction R00473 (BOQ54_08925), as in step 10 of module M00373.
10) Glyoxylate <=> Glycine. Reaction R00588. No gene is listed for this step.

[Pyrimidine deoxyribonucleotide biosynthesis, UDP => dTTP (module M00938, partly present)]
1) UDP <=> dUDP. Reaction R02018 (BOQ54_09745), as in step 7 of module M00053.
2) dUDP <=> dUTP. Reaction R02331 (BOQ54_10530), as in step 8 of module M00053.
3) dUTP <=> dUMP. dUTP + H2O <=> dUMP + Diphosphate (R02100, EC 3.6.1.23). Catalysed by dUTP diphosphatase: BOQ54_00505.
4) dUMP <=> dTMP. dUMP + 5,10-Methylenetetrahydrofolate <=> Dihydrofolate + dTMP (R02101, EC 2.1.1.45). Catalysed by thymidylate synthase: BOQ54_12515.
5) dTMP <=> dTDP. ATP + dTMP <=> ADP + dTDP (R02094, EC 2.7.4.9). Catalysed by dTMP kinase: BOQ54_10050.
6) dTDP <=> dTTP. ATP + dTDP <=> ADP + dTTP (R02093, EC 2.7.4.6). Catalysed by nucleoside-diphosphate kinase: BOQ54_10530.

[Thiamine biosynthesis, prokaryotes, AIR (+ DXP/glycine) => TMP/TPP (module M00895, partly present)]
1) Sulfur-carrier protein <=> Adenylyl-[sulfur-carrier protein]. Reaction R07459. No gene is listed for this step.
2) Adenylyl-[sulfur-carrier protein] <=> Thiocarboxy-[sulfur-carrier protein]. Reaction R07461. No gene is listed for this step.
3) New starting compound: Glycine <=> Iminoglycine. Glycine + Oxygen <=> Iminoglycine + Hydrogen peroxide (R07463, EC 1.4.3.19). Catalysed by glycine oxidase: BOQ54_09350.
4) 1-Deoxy-D-xylulose 5-phosphate + Iminoglycine + Thiocarboxy-[sulfur-carrier protein] <=> 2-[(2R,5Z)-2-Carboxy-4-methylthiazol-5(2H)-ylidene]ethyl phosphate. 1-Deoxy-D-xylulose 5-phosphate + Iminoglycine + Thiocarboxy-[sulfur-carrier protein] <=> 2-[(2R,5Z)-2-Carboxy-4-methylthiazol-5(2H)-ylidene]ethyl phosphate + Sulfur-carrier protein + 2 H2O (R10247, EC 2.8.1.10). Catalysed by thiazole synthase: thiG (BOQ54_09360).
5) 2-[(2R,5Z)-2-Carboxy-4-methylthiazol-5(2H)-ylidene]ethyl phosphate <=> 2-(2-Carboxy-4-methylthiazol-5-yl)ethyl phosphate. Reaction R09977. No gene is listed for this step.
6) New starting compound: Aminoimidazole ribotide <=> 4-Amino-2-methyl-5-(phosphooxymethyl)pyrimidine. Aminoimidazole ribotide + S-Adenosyl-L-methionine <=> 4-Amino-2-methyl-5-(phosphooxymethyl)pyrimidine + 5'-Deoxyadenosine + L-Methionine + Formate + CO (R03472, EC 4.1.99.17). Catalysed by phosphomethylpyrimidine synthase: BOQ54_15995.
7) 4-Amino-2-methyl-5-(phosphooxymethyl)pyrimidine <=> 4-Amino-5-hydroxymethyl-2-methylpyrimidine diphosphate. Reaction R04509 (BOQ54_12220), as in step 3 of module M00899.
8) 4-Amino-5-hydroxymethyl-2-methylpyrimidine diphosphate + 2-(2-Carboxy-4-methylthiazol-5-yl)ethyl phosphate <=> Thiamin monophosphate. 4-Amino-5-hydroxymethyl-2-methylpyrimidine diphosphate + 2-(2-Carboxy-4-methylthiazol-5-yl)ethyl phosphate <=> Thiamin monophosphate + Diphosphate + CO2 (R10712, EC 2.5.1.3). Catalysed by thiamine-phosphate pyrophosphorylase: BOQ54_09365, BOQ54_12215, BOQ54_13855.
9) Thiamin monophosphate <=> Thiamin diphosphate. ATP + Thiamin monophosphate <=> ADP + Thiamin diphosphate (R00617, EC 2.7.4.16). Catalysed by thiamine-monophosphate kinase: BOQ54_08125.

[PreQ1 biosynthesis, GTP => 7-Aminomethyl-7-deazaguanine (module M00988, partly present)]
1) GTP <=> Formamidopyrimidine nucleoside triphosphate. Reaction R00428 (BOQ54_11645), as in step 1 of module M00126.
2) Formamidopyrimidine nucleoside triphosphate <=> 2,5-Diaminopyrimidine nucleoside triphosphate. Reaction R05046 (BOQ54_11645), as in step 2 of module M00126.
3) 2,5-Diaminopyrimidine nucleoside triphosphate <=> 2,5-Diamino-6-(5'-triphosphoryl-3',4'-trihydroxy-2'-oxopentyl)-amino-4-oxopyrimidine. Reaction R05048 (BOQ54_11645), as in step 3 of module M00126.
4) 2,5-Diamino-6-(5'-triphosphoryl-3',4'-trihydroxy-2'-oxopentyl)-amino-4-oxopyrimidine <=> 7,8-Dihydroneopterin 3'-triphosphate. Reaction R04639 (BOQ54_11645), as in step 4 of module M00126.
5) 7,8-Dihydroneopterin 3'-triphosphate <=> 6-Carboxy-5,6,7,8-tetrahydropterin. Reaction R09959. No gene is listed for this step.
6) 6-Carboxy-5,6,7,8-tetrahydropterin <=> 7-Carboxy-7-carbaguanine. Reaction R10002. No gene is listed for this step.
7) 7-Carboxy-7-carbaguanine <=> 7-Cyano-7-carbaguanine. 2 ATP + Ammonia + 7-Carboxy-7-carbaguanine <=> 2 AMP + 2 Diphosphate + 7-Cyano-7-carbaguanine (R09978, EC 6.3.4.20). Catalysed by 7-cyano-7-deazaguanine synthase: BOQ54_13730.
8) 7-Cyano-7-carbaguanine <=> 7-Aminomethyl-7-carbaguanine. 7-Aminomethyl-7-carbaguanine + 2 NADP+ <=> 7-Cyano-7-carbaguanine + 2 NADPH + 2 H+ (R07605, EC 1.7.1.13). Catalysed by 7-cyano-7-deazaguanine reductase: BOQ54_09370.

[Tyrosine degradation, tyrosine => homogentisate (module M00044, partly present)]
1) L-Tyrosine <=> 3-(4-Hydroxyphenyl)pyruvate. L-Tyrosine + 2-Oxoglutarate <=> 3-(4-Hydroxyphenyl)pyruvate + L-Glutamate (R00734, EC 2.6.1.1, 2.6.1.9). Catalysed by aspartate aminotransferase: BOQ54_13065, BOQ54_14705; histidinol-phosphate aminotransferase: BOQ54_02840.
2) 3-(4-Hydroxyphenyl)pyruvate <=> Homogentisate. 3-(4-Hydroxyphenyl)pyruvate + Oxygen <=> Homogentisate + CO2 (R02521, EC 1.13.11.27). Catalysed by 4-hydroxyphenylpyruvate dioxygenase: BOQ54_14720.
3) Homogentisate <=> 4-Maleylacetoacetate. Homogentisate + Oxygen <=> 4-Maleylacetoacetate (R02519, EC 1.13.11.5). Catalysed by homogentisate 1,2-dioxygenase: BOQ54_10175, BOQ54_19110.
4) 4-Maleylacetoacetate <=> 4-Fumarylacetoacetate (R03181, EC 5.2.1.2). Catalysed by maleylacetoacetate isomerase: BOQ54_10205.
5) 4-Fumarylacetoacetate <=> Acetoacetate + Fumarate. Acetoacetate + Fumarate <=> 4-Fumarylacetoacetate + H2O (R01364, EC 3.7.1.2). Catalysed by fumarylacetoacetase: BOQ54_10210; fumarylacetoacetate (FAA) hydrolase: BOQ54_07110.

[Pyridoxal phosphate biosynthesis, erythrose-4P => pyridoxal-P (module M00124, partly present)]
1) D-Erythrose 4-phosphate <=> 4-Phospho-D-erythronate. Reaction R01825. No gene is listed for this step.
2) 4-Phospho-D-erythronate <=> 2-Oxo-3-hydroxy-4-phosphobutanoate. Reaction R04210. No gene is listed for this step.
3) 2-Oxo-3-hydroxy-4-phosphobutanoate <=> O-Phospho-4-hydroxy-L-threonine. O-Phospho-4-hydroxy-L-threonine + 2-Oxoglutarate <=> 2-Oxo-3-hydroxy-4-phosphobutanoate + L-Glutamate (R05085, EC 2.6.1.52). Catalysed by phosphoserine aminotransferase: BOQ54_13585.
4) O-Phospho-4-hydroxy-L-threonine <=> 2-Amino-3-oxo-4-phosphonooxybutyrate. O-Phospho-4-hydroxy-L-threonine + NAD+ <=> 2-Amino-3-oxo-4-phosphonooxybutyrate + NADH + H+ (R05681, EC 1.1.1.262). Catalysed by 4-hydroxythreonine-4-phosphate dehydrogenase: BOQ54_03895, BOQ54_07620.
5) 2-Amino-3-oxo-4-phosphonooxybutyrate <=> 3-Amino-2-oxopropyl phosphate. 2-Amino-3-oxo-4-phosphonooxybutyrate <=> 3-Amino-2-oxopropyl phosphate + CO2 (R07406, EC 1.1.1.262). Catalysed by 4-hydroxythreonine-4-phosphate dehydrogenase: BOQ54_03895, BOQ54_07620.
6) 3-Amino-2-oxopropyl phosphate <=> Pyridoxine phosphate. 3-Amino-2-oxopropyl phosphate + 1-Deoxy-D-xylulose 5-phosphate <=> Pyridoxine phosphate + Orthophosphate + 2 H2O (R05838, EC 2.6.99.2). Catalysed by pyridoxine 5-phosphate synthase: BOQ54_07990.
7) Pyridoxine phosphate <=> Pyridoxal phosphate. Pyridoxine phosphate + Oxygen <=> Hydrogen peroxide + Pyridoxal phosphate (R00278, EC 1.4.3.5). Catalysed by pyridoxamine 5'-phosphate oxidase: BOQ54_06160.

[Ascorbate biosynthesis, animals, glucose-1P => ascorbate (module M00129, partly present)]
1) D-Glucose 1-phosphate <=> UDP-glucose. Reaction R00289 (BOQ54_14130), as in step 3 of module M00549.
2) UDP-glucose <=> UDP-glucuronate. Reaction R00286 (BOQ54_08550), as in step 1 of module M00999.
3) UDP-glucuronate <=> beta-D-Glucuronoside. Reaction R01383. No gene is listed for this step.
4) beta-D-Glucuronoside <=> D-Glucuronate. H2O + beta-D-Glucuronoside <=> D-Glucuronate + Alcohol (R01478, EC 3.2.1.31). Catalysed by beta-glucuronidase: BOQ54_18380.
5) D-Glucuronate <=> L-Gulonate. Reaction R01481. No gene is listed for this step.
6) L-Gulonate <=> L-Gulono-1,4-lactone. L-Gulono-1,4-lactone + H2O <=> L-Gulonate (R02933, EC 3.1.1.17). Catalysed by gluconolactonase: BOQ54_10020.
7) L-Gulono-1,4-lactone => Ascorbate. Reaction R03184 then R00647 or R10053. No gene is listed for this step.

[Assimilatory sulfate reduction, sulfate => H2S (module M00176, partly present)]
1) Sulfate <=> Adenylyl sulfate. ATP + Sulfate <=> Diphosphate + Adenylyl sulfate (R00529, EC 2.7.7.4). Catalysed by bifunctional enzyme CysN/CysC: BOQ54_15720, BOQ54_18705; sulfate adenylyltransferase subunit 2: BOQ54_15725, BOQ54_18710.
2) Adenylyl sulfate <=> 3'-Phosphoadenylyl sulfate. ATP + Adenylyl sulfate <=> ADP + 3'-Phosphoadenylyl sulfate (R00509, EC 2.7.1.25). Catalysed by bifunctional enzyme CysN/CysC: BOQ54_15720, BOQ54_18705.
3) 3'-Phosphoadenylyl sulfate <=> Sulfite. Thioredoxin + 3'-Phosphoadenylyl sulfate <=> Thioredoxin disulfide + Sulfite + Adenosine 3',5'-bisphosphate (R02021, EC 1.8.4.8). Catalysed by phosphoadenosine phosphosulfate reductase: BOQ54_15735.
4) Sulfite <=> Hydrogen sulfide. Hydrogen sulfide + 3 NADP+ + 3 H2O <=> Sulfite + 3 NADPH + 3 H+ (R00858, EC 1.8.1.2). Catalysed by sulfite reductase (NADPH) hemoprotein beta-component: BOQ54_15740.

[Galactonate degradation, De Ley-Doudoroff pathway, galactonate => glycerate-3P (module M00552, partly present)]
1) D-Galactonate <=> 2-Dehydro-3-deoxy-D-galactonate. Reaction R03033. No gene is listed for this step.
2) 2-Dehydro-3-deoxy-D-galactonate <=> 2-Dehydro-3-deoxy-6-phospho-D-galactonate. ATP + 2-Dehydro-3-deoxy-D-galactonate <=> ADP + 2-Dehydro-3-deoxy-6-phospho-D-galactonate (R03387, EC 2.7.1.58). Catalysed by 2-dehydro-3-deoxygalactonokinase: BOQ54_01560.
